Cardiolipin Biosynthesis CL(10:0/a-17:0/i-17:0/24:0) (SMP0180016, PW181708)

Organism: Homo sapiens
Category: Metabolic

Summary:
Cardiolipin (CL) is an important component of the inner mitochondrial membrane where it constitutes about 20% of the total lipid composition. It is essential for the optimal function of numerous enzymes that are involved in mitochondrial energy metabolism (Wikipedia). Cardiolipin biosynthesis occurs mainly in the mitochondria, but there also exists an alternative synthesis route for CDP-diacylglycerol that takes place in the endoplasmic reticulum. This second route may supplement this pathway. All membrane-localized enzymes are coloured dark green in the image. First, dihydroxyacetone phosphate (or glycerone phosphate) from glycolysis is used by the cytosolic enzyme glycerol-3-phosphate dehydrogenase [NAD(+)] to synthesize sn-glycerol 3-phosphate. Second, the mitochondrial outer membrane enzyme glycerol-3-phosphate acyltransferase esterifies an acyl-group to the sn-1 position of sn-glycerol 3-phosphate to form 1-acyl-sn-glycerol 3-phosphate (lysophosphatidic acid or LPA). Third, the enzyme 1-acyl-sn-glycerol-3-phosphate acyltransferase converts LPA into phosphatidic acid (PA or 1,2-diacyl-sn-glycerol 3-phosphate) by esterifying an acyl-group to the sn-2 position of the glycerol backbone. PA is then transferred to the inner mitochondrial membrane to continue cardiolipin synthesis. Fourth, magnesium-dependent phosphatidate cytidylyltransferase catalyzes the conversion of PA into CDP-diacylglycerol. Fifth, CDP-diacylglycerol--glycerol-3-phosphate 3-phosphatidyltransferase synthesizes phosphatidylglycerophosphate (PGP). Sixth, phosphatidylglycerophosphatase and protein-tyrosine phosphatase dephosphorylates PGP to form phosphatidylglycerol (PG). Last, cardiolipin synthase catalyzes the synthesis of cardiolipin by transferring a phosphatidyl group from a second CDP-diacylglycerol to PG. It requires a divalent metal cation cofactor.

References:
PMID 16678169, PMID 21173190, PMID 22409430, PMID 18238778, PMID 16460752, PMID 24549054, PMID 7772607, PMID 14702039, PMID 17974005